Automatically generated from KEGG database (eljungqvist/eciGEL): Fatty acid biosynthesis (part 2 of 2)
Organism: an organism or community that the file does not name
126 reactions and 14 genes.

64. (3R)-3-hydroxytetradecanoyl-[acyl-carrier-protein]:NADP+ oxidoreductase (R04566_EXP_1), EC 1.1.1.100, 1.1.1.-, 2.3.1.85, 2.3.1.86
   NADP+ + (3R)-3-Hydroxytetradecanoyl-[acyl-carrier protein] + 0.451082 prot_AKU27672.1 => NADPH + 2 H+ + 3-Oxotetradecanoyl-[acp]  (cytosol)
   Genes: IB49_16180
   Note: Included by getKEGGModelForOrganism (using HMMs)

65. (3R)-3-hydroxytetradecanoyl-[acyl-carrier-protein]:NADP+ oxidoreductase (reversible) (R04566_REV_EXP_1), EC 1.1.1.100, 1.1.1.-, 2.3.1.85, 2.3.1.86
   NADPH + 2 H+ + 3-Oxotetradecanoyl-[acp] + 0.172498 prot_AKU27672.1 => NADP+ + (3R)-3-Hydroxytetradecanoyl-[acyl-carrier protein]  (cytosol)
   Genes: IB49_16180
   Note: Included by getKEGGModelForOrganism (using HMMs)

66. (3R)-3-hydroxytetradecanoyl-[acyl-carrier-protein]:NADP+ oxidoreductase (R04566_EXP_2), EC 1.1.1.100, 1.1.1.-, 2.3.1.85, 2.3.1.86
   NADP+ + (3R)-3-Hydroxytetradecanoyl-[acyl-carrier protein] + 1.09866 prot_AKU26049.1 => NADPH + 2 H+ + 3-Oxotetradecanoyl-[acp]  (cytosol)
   Genes: IB49_05650
   Note: Included by getKEGGModelForOrganism (using HMMs)

67. (3R)-3-hydroxytetradecanoyl-[acyl-carrier-protein]:NADP+ oxidoreductase (reversible) (R04566_REV_EXP_2), EC 1.1.1.100, 1.1.1.-, 2.3.1.85, 2.3.1.86
   NADPH + 2 H+ + 3-Oxotetradecanoyl-[acp] + 0.224288 prot_AKU26049.1 => NADP+ + (3R)-3-Hydroxytetradecanoyl-[acyl-carrier protein]  (cytosol)
   Genes: IB49_05650
   Note: Included by getKEGGModelForOrganism (using HMMs)

68. (3R)-3-hydroxytetradecanoyl-[acyl-carrier-protein]:NADP+ oxidoreductase (R04566_EXP_3), EC 1.1.1.100, 1.1.1.-, 2.3.1.85, 2.3.1.86
   NADP+ + (3R)-3-Hydroxytetradecanoyl-[acyl-carrier protein] + 1.12164 prot_AKU26063.1 => NADPH + 2 H+ + 3-Oxotetradecanoyl-[acp]  (cytosol)
   Genes: IB49_05745
   Note: Included by getKEGGModelForOrganism (using HMMs)

69. (3R)-3-hydroxytetradecanoyl-[acyl-carrier-protein]:NADP+ oxidoreductase (reversible) (R04566_REV_EXP_3), EC 1.1.1.100, 1.1.1.-, 2.3.1.85, 2.3.1.86
   NADPH + 2 H+ + 3-Oxotetradecanoyl-[acp] + 0.523199 prot_AKU26063.1 => NADP+ + (3R)-3-Hydroxytetradecanoyl-[acyl-carrier protein]  (cytosol)
   Genes: IB49_05745
   Note: Included by getKEGGModelForOrganism (using HMMs)

70. (3R)-3-hydroxytetradecanoyl-[acyl-carrier-protein] hydro-lyase (R04568), EC 2.3.1.85, 2.3.1.86, 2.3.1.-, 4.2.1.59
   (3R)-3-Hydroxytetradecanoyl-[acyl-carrier protein] + 0.351461 prot_AKU26590.1 => H2O + H+ + trans-Tetradec-2-enoyl-[acp]  (cytosol)
   Genes: IB49_09195
   Note: Included by getKEGGModelForOrganism (using HMMs)

71. tetradecanoyl-[acp]:NADP+ trans-2-oxidoreductase (reversible) (R04967_REV_EXP_1), EC 1.3.1.10, 1.3.1.39, 1.3.1.104, 1.3.1.-
   NADPH + H+ + trans-Tetradec-2-enoyl-[acp] + 0.0363144 prot_AKU27169.1 => NADP+ + Tetradecanoyl-[acp]  (cytosol)
   Genes: IB49_12935
   Note: Included by getKEGGModelForOrganism (using HMMs)

72. tetradecanoyl-[acp]:NADP+ trans-2-oxidoreductase (R04967_EXP_2), EC 1.3.1.10, 1.3.1.39, 1.3.1.104, 1.3.1.-
   NADP+ + Tetradecanoyl-[acp] + 0.0986593 prot_AKU27405.1 => NADPH + H+ + trans-Tetradec-2-enoyl-[acp]  (cytosol)
   Genes: IB49_14495
   Note: Included by getKEGGModelForOrganism (using HMMs)

73. tetradecanoyl-[acp]:NADP+ trans-2-oxidoreductase (reversible) (R04967_REV_EXP_2), EC 1.3.1.10, 1.3.1.39, 1.3.1.104, 1.3.1.-
   NADPH + H+ + trans-Tetradec-2-enoyl-[acp] + 0.253098 prot_AKU27405.1 => NADP+ + Tetradecanoyl-[acp]  (cytosol)
   Genes: IB49_14495
   Note: Included by getKEGGModelForOrganism (using HMMs)

74. fatty-acyl-ACP hydrolase (R08159_EXP_1)
   H2O + Tetradecanoyl-[acp] + 0.0230991 prot_AKU25275.1 => Acyl-carrier protein + Myristic acid  (cytosol)
   Genes: IB49_00680

75. fatty-acyl-ACP hydrolase (R08159_EXP_2)
   H2O + Tetradecanoyl-[acp] + 0.0467573 prot_AKU25364.1 => Acyl-carrier protein + Myristic acid  (cytosol)
   Genes: IB49_01350

76. fatty-acyl-ACP hydrolase (R08159_EXP_3)
   H2O + Tetradecanoyl-[acp] + 0.064002 prot_AKU27963.1 => Acyl-carrier protein + Myristic acid  (cytosol)
   Genes: IB49_18150

77. (3R)-3-hydroxydodecanoyl-[acyl-carrier-protein]:NADP+ oxidoreductase (reversible) (R04964_REV_EXP_1), EC 1.1.1.100, 1.1.1.-, 2.3.1.85, 2.3.1.86
   NADPH + H+ + 3-Oxododecanoyl-[acp] + 0.137016 prot_AKU27672.1 => NADP+ + (R)-3-Hydroxydodecanoyl-[acp]  (cytosol)
   Genes: IB49_16180
   Note: Included by getKEGGModelForOrganism (using HMMs)

78. (3R)-3-hydroxydodecanoyl-[acyl-carrier-protein]:NADP+ oxidoreductase (R04964_EXP_1), EC 1.1.1.100, 1.1.1.-, 2.3.1.85, 2.3.1.86
   NADP+ + (R)-3-Hydroxydodecanoyl-[acp] + 0.148331 prot_AKU27672.1 => NADPH + H+ + 3-Oxododecanoyl-[acp]  (cytosol)
   Genes: IB49_16180
   Note: Included by getKEGGModelForOrganism (using HMMs)

79. (3R)-3-hydroxydodecanoyl-[acyl-carrier-protein]:NADP+ oxidoreductase (reversible) (R04964_REV_EXP_2), EC 1.1.1.100, 1.1.1.-, 2.3.1.85, 2.3.1.86
   NADPH + H+ + 3-Oxododecanoyl-[acp] + 0.261416 prot_AKU26049.1 => NADP+ + (R)-3-Hydroxydodecanoyl-[acp]  (cytosol)
   Genes: IB49_05650
   Note: Included by getKEGGModelForOrganism (using HMMs)

80. (3R)-3-hydroxydodecanoyl-[acyl-carrier-protein]:NADP+ oxidoreductase (R04964_EXP_2), EC 1.1.1.100, 1.1.1.-, 2.3.1.85, 2.3.1.86
   NADP+ + (R)-3-Hydroxydodecanoyl-[acp] + 0.327317 prot_AKU26049.1 => NADPH + H+ + 3-Oxododecanoyl-[acp]  (cytosol)
   Genes: IB49_05650
   Note: Included by getKEGGModelForOrganism (using HMMs)

81. (3R)-3-hydroxydodecanoyl-[acyl-carrier-protein]:NADP+ oxidoreductase (reversible) (R04964_REV_EXP_3), EC 1.1.1.100, 1.1.1.-, 2.3.1.85, 2.3.1.86
   NADPH + H+ + 3-Oxododecanoyl-[acp] + 0.216511 prot_AKU26063.1 => NADP+ + (R)-3-Hydroxydodecanoyl-[acp]  (cytosol)
   Genes: IB49_05745
   Note: Included by getKEGGModelForOrganism (using HMMs)

82. (3R)-3-hydroxydodecanoyl-[acyl-carrier-protein]:NADP+ oxidoreductase (R04964_EXP_3), EC 1.1.1.100, 1.1.1.-, 2.3.1.85, 2.3.1.86
   NADP+ + (R)-3-Hydroxydodecanoyl-[acp] + 0.0508545 prot_AKU26063.1 => NADPH + H+ + 3-Oxododecanoyl-[acp]  (cytosol)
   Genes: IB49_05745
   Note: Included by getKEGGModelForOrganism (using HMMs)

83. (3R)-3-hydroxydodecanoyl-[acyl-carrier-protein] hydro-lyase (R04965), EC 2.3.1.85, 2.3.1.86, 2.3.1.-, 4.2.1.59
   (R)-3-Hydroxydodecanoyl-[acp] + 0.0140784 prot_AKU26590.1 => H2O + trans-Dodec-2-enoyl-[acp]  (cytosol)
   Genes: IB49_09195
   Note: Included by getKEGGModelForOrganism (using HMMs)

84. dodecanoyl-[acp]:NADP+ trans-2-oxidoreductase (reversible) (R04725_REV_EXP_1), EC 1.3.1.10, 1.3.1.39, 1.3.1.104, 1.3.1.-
   NADPH + H+ + trans-Dodec-2-enoyl-[acp] + 0.00986112 prot_AKU27169.1 => NADP+ + Dodecanoyl-[acyl-carrier protein]  (cytosol)
   Genes: IB49_12935
   Note: Included by getKEGGModelForOrganism (using HMMs)

85. dodecanoyl-[acp]:NADP+ trans-2-oxidoreductase (R04725_EXP_1), EC 1.3.1.10, 1.3.1.39, 1.3.1.104, 1.3.1.-
   NADP+ + Dodecanoyl-[acyl-carrier protein] + 0.470203 prot_AKU27169.1 => NADPH + H+ + trans-Dodec-2-enoyl-[acp]  (cytosol)
   Genes: IB49_12935
   Note: Included by getKEGGModelForOrganism (using HMMs)

86. dodecanoyl-[acp]:NADP+ trans-2-oxidoreductase (reversible) (R04725_REV_EXP_2), EC 1.3.1.10, 1.3.1.39, 1.3.1.104, 1.3.1.-
   NADPH + H+ + trans-Dodec-2-enoyl-[acp] + 0.0464502 prot_AKU27405.1 => NADP+ + Dodecanoyl-[acyl-carrier protein]  (cytosol)
   Genes: IB49_14495
   Note: Included by getKEGGModelForOrganism (using HMMs)

87. dodecanoyl-[acp]:NADP+ trans-2-oxidoreductase (R04725_EXP_2), EC 1.3.1.10, 1.3.1.39, 1.3.1.104, 1.3.1.-
   NADP+ + Dodecanoyl-[acyl-carrier protein] + 0.0338529 prot_AKU27405.1 => NADPH + H+ + trans-Dodec-2-enoyl-[acp]  (cytosol)
   Genes: IB49_14495
   Note: Included by getKEGGModelForOrganism (using HMMs)

88. (3R)-3-hydroxydodecanoyl-[acyl-carrier-protein] hydro-lyase (reversible) (R04965_REV), EC 2.3.1.85, 2.3.1.86, 2.3.1.-, 4.2.1.59
   H2O + trans-Dodec-2-enoyl-[acp] + 0.0992739 prot_AKU26590.1 => (R)-3-Hydroxydodecanoyl-[acp]  (cytosol)
   Genes: IB49_09195
   Note: Included by getKEGGModelForOrganism (using HMMs)

89. decanoyl-[acp]:NADP+ trans-2-oxidoreductase (R04962_EXP_1), EC 1.3.1.10, 1.3.1.39, 1.3.1.104, 1.3.1.-
   NADP+ + Decanoyl-[acp] + 0.0281206 prot_AKU27169.1 => NADPH + H+ + trans-Dec-2-enoyl-[acp]  (cytosol)
   Genes: IB49_12935
   Note: Included by getKEGGModelForOrganism (using HMMs)

90. (3R)-3-hydroxydecanoyl-[acyl-carrier-protein] hydro-lyase (reversible) (R04535_REV), EC 2.3.1.85, 2.3.1.86, 2.3.1.-, 4.2.1.59
   H2O + trans-Dec-2-enoyl-[acp] + 0.00205701 prot_AKU26590.1 => (3R)-3-Hydroxydecanoyl-[acyl-carrier protein]  (cytosol)
   Genes: IB49_09195
   Note: Included by getKEGGModelForOrganism (using HMMs)

91. (3R)-3-hydroxydecanoyl-[acyl-carrier-protein]:NADP+ oxidoreductase (R04534_EXP_1), EC 1.1.1.100, 1.1.1.-, 2.3.1.85, 2.3.1.86
   NADP+ + (3R)-3-Hydroxydecanoyl-[acyl-carrier protein] + 0.00533554 prot_AKU27672.1 => NADPH + H+ + 3-Oxodecanoyl-[acp]  (cytosol)
   Genes: IB49_16180
   Note: Included by getKEGGModelForOrganism (using HMMs)

92. (3R)-3-hydroxydecanoyl-[acyl-carrier-protein]:NADP+ oxidoreductase (reversible) (R04534_REV_EXP_1), EC 1.1.1.100, 1.1.1.-, 2.3.1.85, 2.3.1.86
   NADPH + H+ + 3-Oxodecanoyl-[acp] + 0.573006 prot_AKU27672.1 => NADP+ + (3R)-3-Hydroxydecanoyl-[acyl-carrier protein]  (cytosol)
   Genes: IB49_16180
   Note: Included by getKEGGModelForOrganism (using HMMs)

93. (3R)-3-hydroxydecanoyl-[acyl-carrier-protein]:NADP+ oxidoreductase (R04534_EXP_2), EC 1.1.1.100, 1.1.1.-, 2.3.1.85, 2.3.1.86
   NADP+ + (3R)-3-Hydroxydecanoyl-[acyl-carrier protein] + 0.341588 prot_AKU26049.1 => NADPH + H+ + 3-Oxodecanoyl-[acp]  (cytosol)
   Genes: IB49_05650
   Note: Included by getKEGGModelForOrganism (using HMMs)

94. (3R)-3-hydroxydecanoyl-[acyl-carrier-protein]:NADP+ oxidoreductase (reversible) (R04534_REV_EXP_2), EC 1.1.1.100, 1.1.1.-, 2.3.1.85, 2.3.1.86
   NADPH + H+ + 3-Oxodecanoyl-[acp] + 0.498599 prot_AKU26049.1 => NADP+ + (3R)-3-Hydroxydecanoyl-[acyl-carrier protein]  (cytosol)
   Genes: IB49_05650
   Note: Included by getKEGGModelForOrganism (using HMMs)

95. (3R)-3-hydroxydecanoyl-[acyl-carrier-protein]:NADP+ oxidoreductase (R04534_EXP_3), EC 1.1.1.100, 1.1.1.-, 2.3.1.85, 2.3.1.86
   NADP+ + (3R)-3-Hydroxydecanoyl-[acyl-carrier protein] + 0.0208918 prot_AKU26063.1 => NADPH + H+ + 3-Oxodecanoyl-[acp]  (cytosol)
   Genes: IB49_05745
   Note: Included by getKEGGModelForOrganism (using HMMs)

96. (3R)-3-hydroxydecanoyl-[acyl-carrier-protein]:NADP+ oxidoreductase (reversible) (R04534_REV_EXP_3), EC 1.1.1.100, 1.1.1.-, 2.3.1.85, 2.3.1.86
   NADPH + H+ + 3-Oxodecanoyl-[acp] + 0.142528 prot_AKU26063.1 => NADP+ + (3R)-3-Hydroxydecanoyl-[acyl-carrier protein]  (cytosol)
   Genes: IB49_05745
   Note: Included by getKEGGModelForOrganism (using HMMs)

97. (3R)-3-hydroxydecanoyl-[acyl-carrier-protein] hydro-lyase (R04535), EC 2.3.1.85, 2.3.1.86, 2.3.1.-, 4.2.1.59
   (3R)-3-Hydroxydecanoyl-[acyl-carrier protein] + 0.0137207 prot_AKU26590.1 => H2O + trans-Dec-2-enoyl-[acp]  (cytosol)
   Genes: IB49_09195
   Note: Included by getKEGGModelForOrganism (using HMMs)

98. decanoyl-[acp]:NADP+ trans-2-oxidoreductase (reversible) (R04962_REV_EXP_1), EC 1.3.1.10, 1.3.1.39, 1.3.1.104, 1.3.1.-
   NADPH + H+ + trans-Dec-2-enoyl-[acp] + 0.0271276 prot_AKU27169.1 => NADP+ + Decanoyl-[acp]  (cytosol)
   Genes: IB49_12935
   Note: Included by getKEGGModelForOrganism (using HMMs)

99. decanoyl-[acp]:NADP+ trans-2-oxidoreductase (R04962_EXP_2), EC 1.3.1.10, 1.3.1.39, 1.3.1.104, 1.3.1.-
   NADP+ + Decanoyl-[acp] + 0.263447 prot_AKU27405.1 => NADPH + H+ + trans-Dec-2-enoyl-[acp]  (cytosol)
   Genes: IB49_14495
   Note: Included by getKEGGModelForOrganism (using HMMs)

100. decanoyl-[acp]:NADP+ trans-2-oxidoreductase (reversible) (R04962_REV_EXP_2), EC 1.3.1.10, 1.3.1.39, 1.3.1.104, 1.3.1.-
   NADPH + H+ + trans-Dec-2-enoyl-[acp] + 0.0376256 prot_AKU27405.1 => NADP+ + Decanoyl-[acp]  (cytosol)
   Genes: IB49_14495
   Note: Included by getKEGGModelForOrganism (using HMMs)

101. decenoyl-[acyl-carrier-protein] Delta2-trans-Delta3-cis-isomerase (R07639), EC 5.3.3.14
   trans-Dec-2-enoyl-[acp] + 0.107654 prot_AKU25376.1 => cis-Dec-3-enoyl-[acp]  (cytosol)
   Genes: IB49_01445
   Note: Included by getKEGGModelForOrganism (using HMMs)

102. decenoyl-[acyl-carrier-protein] Delta2-trans-Delta3-cis-isomerase (reversible) (R07639_REV), EC 5.3.3.14
   cis-Dec-3-enoyl-[acp] + 0.210891 prot_AKU25376.1 => trans-Dec-2-enoyl-[acp]  (cytosol)
   Genes: IB49_01445
   Note: Included by getKEGGModelForOrganism (using HMMs)

103. octanoyl-[acp]:NADP+ trans-2-oxidoreductase (R04959_EXP_1), EC 1.3.1.10, 1.3.1.39, 1.3.1.104, 1.3.1.-
   NADP+ + Octanoyl-[acp] + 0.0459037 prot_AKU27169.1 => NADPH + H+ + trans-Oct-2-enoyl-[acp]  (cytosol)
   Genes: IB49_12935
   Note: Included by getKEGGModelForOrganism (using HMMs)

104. (3R)-3-hydroxyoctanoyl-[acyl-carrier-protein] hydro-lyase (reversible) (R04537_REV), EC 2.3.1.85, 2.3.1.86, 2.3.1.-, 4.2.1.59
   H2O + trans-Oct-2-enoyl-[acp] + 0.203087 prot_AKU26590.1 => (3R)-3-Hydroxyoctanoyl-[acyl-carrier protein]  (cytosol)
   Genes: IB49_09195
   Note: Included by getKEGGModelForOrganism (using HMMs)

105. (3R)-3-hydroxyoctanoyl-[acyl-carrier-protein]:NADP+ oxidoreductase (R04536_EXP_1), EC 1.1.1.100, 1.1.1.-, 2.3.1.85, 2.3.1.86
   NADP+ + (3R)-3-Hydroxyoctanoyl-[acyl-carrier protein] + 0.0373064 prot_AKU27672.1 => NADPH + H+ + 3-Oxooctanoyl-[acp]  (cytosol)
   Genes: IB49_16180
   Note: Included by getKEGGModelForOrganism (using HMMs)

106. (3R)-3-hydroxyoctanoyl-[acyl-carrier-protein]:NADP+ oxidoreductase (reversible) (R04536_REV_EXP_1), EC 1.1.1.100, 1.1.1.-, 2.3.1.85, 2.3.1.86
   NADPH + H+ + 3-Oxooctanoyl-[acp] + 0.0383536 prot_AKU27672.1 => NADP+ + (3R)-3-Hydroxyoctanoyl-[acyl-carrier protein]  (cytosol)
   Genes: IB49_16180
   Note: Included by getKEGGModelForOrganism (using HMMs)

107. (3R)-3-hydroxyoctanoyl-[acyl-carrier-protein]:NADP+ oxidoreductase (R04536_EXP_2), EC 1.1.1.100, 1.1.1.-, 2.3.1.85, 2.3.1.86
   NADP+ + (3R)-3-Hydroxyoctanoyl-[acyl-carrier protein] + 0.0494935 prot_AKU26049.1 => NADPH + H+ + 3-Oxooctanoyl-[acp]  (cytosol)
   Genes: IB49_05650
   Note: Included by getKEGGModelForOrganism (using HMMs)

108. (3R)-3-hydroxyoctanoyl-[acyl-carrier-protein]:NADP+ oxidoreductase (reversible) (R04536_REV_EXP_2), EC 1.1.1.100, 1.1.1.-, 2.3.1.85, 2.3.1.86
   NADPH + H+ + 3-Oxooctanoyl-[acp] + 0.0944736 prot_AKU26049.1 => NADP+ + (3R)-3-Hydroxyoctanoyl-[acyl-carrier protein]  (cytosol)
   Genes: IB49_05650
   Note: Included by getKEGGModelForOrganism (using HMMs)

109. (3R)-3-hydroxyoctanoyl-[acyl-carrier-protein]:NADP+ oxidoreductase (R04536_EXP_3), EC 1.1.1.100, 1.1.1.-, 2.3.1.85, 2.3.1.86
   NADP+ + (3R)-3-Hydroxyoctanoyl-[acyl-carrier protein] + 0.172491 prot_AKU26063.1 => NADPH + H+ + 3-Oxooctanoyl-[acp]  (cytosol)
   Genes: IB49_05745
   Note: Included by getKEGGModelForOrganism (using HMMs)

110. (3R)-3-hydroxyoctanoyl-[acyl-carrier-protein]:NADP+ oxidoreductase (reversible) (R04536_REV_EXP_3), EC 1.1.1.100, 1.1.1.-, 2.3.1.85, 2.3.1.86
   NADPH + H+ + 3-Oxooctanoyl-[acp] + 0.241201 prot_AKU26063.1 => NADP+ + (3R)-3-Hydroxyoctanoyl-[acyl-carrier protein]  (cytosol)
   Genes: IB49_05745
   Note: Included by getKEGGModelForOrganism (using HMMs)

111. (3R)-3-hydroxyoctanoyl-[acyl-carrier-protein] hydro-lyase (R04537), EC 2.3.1.85, 2.3.1.86, 2.3.1.-, 4.2.1.59
   (3R)-3-Hydroxyoctanoyl-[acyl-carrier protein] + 0.00145264 prot_AKU26590.1 => H2O + trans-Oct-2-enoyl-[acp]  (cytosol)
   Genes: IB49_09195
   Note: Included by getKEGGModelForOrganism (using HMMs)

112. octanoyl-[acp]:NADP+ trans-2-oxidoreductase (reversible) (R04959_REV_EXP_1), EC 1.3.1.10, 1.3.1.39, 1.3.1.104, 1.3.1.-
   NADPH + H+ + trans-Oct-2-enoyl-[acp] + 0.0855722 prot_AKU27169.1 => NADP+ + Octanoyl-[acp]  (cytosol)
   Genes: IB49_12935
   Note: Included by getKEGGModelForOrganism (using HMMs)

113. octanoyl-[acp]:NADP+ trans-2-oxidoreductase (R04959_EXP_2), EC 1.3.1.10, 1.3.1.39, 1.3.1.104, 1.3.1.-
   NADP+ + Octanoyl-[acp] + 0.312119 prot_AKU27405.1 => NADPH + H+ + trans-Oct-2-enoyl-[acp]  (cytosol)
   Genes: IB49_14495
   Note: Included by getKEGGModelForOrganism (using HMMs)

114. octanoyl-[acp]:NADP+ trans-2-oxidoreductase (reversible) (R04959_REV_EXP_2), EC 1.3.1.10, 1.3.1.39, 1.3.1.104, 1.3.1.-
   NADPH + H+ + trans-Oct-2-enoyl-[acp] + 0.734899 prot_AKU27405.1 => NADP+ + Octanoyl-[acp]  (cytosol)
   Genes: IB49_14495
   Note: Included by getKEGGModelForOrganism (using HMMs)

115. hexanoyl-[acp]:NADP+ trans-2-oxidoreductase (R04956_EXP_1), EC 1.3.1.10, 1.3.1.39, 1.3.1.104, 1.3.1.-
   NADP+ + Hexanoyl-[acp] + 0.50973 prot_AKU27169.1 => NADPH + H+ + trans-Hex-2-enoyl-[acp]  (cytosol)
   Genes: IB49_12935
   Note: Included by getKEGGModelForOrganism (using HMMs)

116. (3R)-3-hydroxybutanoyl-[acyl-carrier-protein] hydro-lyase (reversible) (R04954_REV), EC 2.3.1.85, 2.3.1.86, 2.3.1.-, 4.2.1.59
   H2O + trans-Hex-2-enoyl-[acp] + 0.105721 prot_AKU26590.1 => (R)-3-Hydroxyhexanoyl-[acp]  (cytosol)
   Genes: IB49_09195
   Note: Included by getKEGGModelForOrganism (using HMMs)

117. (3R)-3-hydroxyhexanoyl-[acyl-carrier-protein]:NADP+ oxidoreductase (R04953_EXP_1), EC 1.1.1.100, 1.1.1.-, 2.3.1.85, 2.3.1.86
   NADP+ + (R)-3-Hydroxyhexanoyl-[acp] + 0.0727339 prot_AKU27672.1 => NADPH + H+ + 3-Oxohexanoyl-[acp]  (cytosol)
   Genes: IB49_16180
   Note: Included by getKEGGModelForOrganism (using HMMs)

118. (3R)-3-hydroxyhexanoyl-[acyl-carrier-protein]:NADP+ oxidoreductase (reversible) (R04953_REV_EXP_1), EC 1.1.1.100, 1.1.1.-, 2.3.1.85, 2.3.1.86
   NADPH + H+ + 3-Oxohexanoyl-[acp] + 0.0241027 prot_AKU27672.1 => NADP+ + (R)-3-Hydroxyhexanoyl-[acp]  (cytosol)
   Genes: IB49_16180
   Note: Included by getKEGGModelForOrganism (using HMMs)

119. (3R)-3-hydroxyhexanoyl-[acyl-carrier-protein]:NADP+ oxidoreductase (R04953_EXP_2), EC 1.1.1.100, 1.1.1.-, 2.3.1.85, 2.3.1.86
   NADP+ + (R)-3-Hydroxyhexanoyl-[acp] + 0.0227086 prot_AKU26049.1 => NADPH + H+ + 3-Oxohexanoyl-[acp]  (cytosol)
   Genes: IB49_05650
   Note: Included by getKEGGModelForOrganism (using HMMs)

120. (3R)-3-hydroxyhexanoyl-[acyl-carrier-protein]:NADP+ oxidoreductase (reversible) (R04953_REV_EXP_2), EC 1.1.1.100, 1.1.1.-, 2.3.1.85, 2.3.1.86
   NADPH + H+ + 3-Oxohexanoyl-[acp] + 0.239396 prot_AKU26049.1 => NADP+ + (R)-3-Hydroxyhexanoyl-[acp]  (cytosol)
   Genes: IB49_05650
   Note: Included by getKEGGModelForOrganism (using HMMs)

121. (3R)-3-hydroxyhexanoyl-[acyl-carrier-protein]:NADP+ oxidoreductase (R04953_EXP_3), EC 1.1.1.100, 1.1.1.-, 2.3.1.85, 2.3.1.86
   NADP+ + (R)-3-Hydroxyhexanoyl-[acp] + 0.048374 prot_AKU26063.1 => NADPH + H+ + 3-Oxohexanoyl-[acp]  (cytosol)
   Genes: IB49_05745
   Note: Included by getKEGGModelForOrganism (using HMMs)

122. (3R)-3-hydroxyhexanoyl-[acyl-carrier-protein]:NADP+ oxidoreductase (reversible) (R04953_REV_EXP_3), EC 1.1.1.100, 1.1.1.-, 2.3.1.85, 2.3.1.86
   NADPH + H+ + 3-Oxohexanoyl-[acp] + 0.555092 prot_AKU26063.1 => NADP+ + (R)-3-Hydroxyhexanoyl-[acp]  (cytosol)
   Genes: IB49_05745
   Note: Included by getKEGGModelForOrganism (using HMMs)

123. (3R)-3-hydroxybutanoyl-[acyl-carrier-protein] hydro-lyase (R04954), EC 2.3.1.85, 2.3.1.86, 2.3.1.-, 4.2.1.59
   (R)-3-Hydroxyhexanoyl-[acp] + 0.0658859 prot_AKU26590.1 => H2O + trans-Hex-2-enoyl-[acp]  (cytosol)
   Genes: IB49_09195
   Note: Included by getKEGGModelForOrganism (using HMMs)

124. hexanoyl-[acp]:NADP+ trans-2-oxidoreductase (reversible) (R04956_REV_EXP_1), EC 1.3.1.10, 1.3.1.39, 1.3.1.104, 1.3.1.-
   NADPH + H+ + trans-Hex-2-enoyl-[acp] + 0.0297147 prot_AKU27169.1 => NADP+ + Hexanoyl-[acp]  (cytosol)
   Genes: IB49_12935
   Note: Included by getKEGGModelForOrganism (using HMMs)

125. hexanoyl-[acp]:NADP+ trans-2-oxidoreductase (R04956_EXP_2), EC 1.3.1.10, 1.3.1.39, 1.3.1.104, 1.3.1.-
   NADP+ + Hexanoyl-[acp] + 0.170354 prot_AKU27405.1 => NADPH + H+ + trans-Hex-2-enoyl-[acp]  (cytosol)
   Genes: IB49_14495
   Note: Included by getKEGGModelForOrganism (using HMMs)

126. hexanoyl-[acp]:NADP+ trans-2-oxidoreductase (reversible) (R04956_REV_EXP_2), EC 1.3.1.10, 1.3.1.39, 1.3.1.104, 1.3.1.-
   NADPH + H+ + trans-Hex-2-enoyl-[acp] + 0.293538 prot_AKU27405.1 => NADP+ + Hexanoyl-[acp]  (cytosol)
   Genes: IB49_14495
   Note: Included by getKEGGModelForOrganism (using HMMs)